Glycosaminoglycan degradation in Enterococcus faecium DO
Subsystem of Path2Models BMID000000142785, a genome-scale metabolic model of Enterococcus faecium DO. It holds 2 reactions and 1 gene.
The model assigns no subsystems; reactions are grouped by the KEGG pathway of their KEGG reaction, so a group may be only a fragment of its pathway. Arrows are two-way because the pipeline did not curate directions.

1. MNXR17586_i, EC 3.2.1.35
   H2O + MNXM9283 ⇌ N-Acetylgalactosamine + MNXM9321  (intracellular)
   Genes: HMPREF0351_12988

2. MNXR60523_i, EC 3.2.1.35
   H2O + MNXM7898 ⇌ MNXM9321 + N-Acetylgalactosamine 4-sulfate  (intracellular)
   Genes: HMPREF0351_12988